Selenocompound metabolism in Slackia isoflavoniconvertens
Subsystem of 572010.4 (emmamglass/ProbioticsAndWomensHealth), a genome-scale metabolic model of Slackia isoflavoniconvertens. It holds 6 reactions and 15 genes.
The model file names no subsystems; reactions are grouped by the subsystem or pathway that their identifiers have in BiGG, VMH, KEGG or MetaCyc, so a group may be only a fragment of its pathway.
Gene identifiers with a prefix, such as eel:EUBELI_01383, appear to be sequence matches in KEGG and can belong to other species.

1. 5-methyltetrahydropteroyltri-L-glutamate:L-selenohomocysteine Se-methyltransferase (rxn16206_c), EC 2.1.1.13, 2.1.1.14
   5-Methyltetrahydropteroyltri-L-glutamate + Selenohomocysteine <-> Tetrahydropteroyltri-L-glutamate + Selenomethionine  (cytosol)
   Genes: eel:EUBELI_01383 or shi:Shel_23490 or shi:Shel_14800 or caer:CSV91_00400

2. ATP:selenate adenylyltransferase (rxn23129_c), EC 2.7.7.4
   Selenate + ATP <-> PPi + Adenylylselenate  (cytosol)
   Genes: ahu:A6A40_03165 or hdn:Hden_1046 or ica:Intca_1160 or fer:FNB15_04195 or pmob:HG718_01310 or gdj:Gdia_3126 or lse:F1C12_08755

3. Hydrogen selenide:NADP+ oxidoreductase (rxn32752_c), EC 1.8.1.-, 1.8.1.9
   Selenite + 3 NADPH + 4 H+ <-> 3 H2O + 3 NADP + Selenide  (cytosol)
   Genes: cbac:JI75_02980 or tsm:ASU32_13775

4. Selenide,Water Dikinase (rxn27531_c), EC 2.7.9.3
   H2O + ATP + Selenide <-> Selenophosphate + Phosphate + AMP + H+  (cytosol)
   Genes: ele:Elen_1684

5. Selenocysteine synthase (rxn35492_c), EC 2.9.1.1
   L-Seryl-tRNA(Sec) + Selenophosphate <-> L-Selenocysteinyl-tRNA(Sec) + Phosphate + 2 H+  (cytosol)
   Genes: ele:Elen_1692

6. methaneselenol:NADP+ oxidoreductase (rxn16213_c), EC 1.8.1.9
   Methylselenic acid + 2 NADPH + 3 H+ <-> Methaneselenol + 2 H2O + 2 NADP  (cytosol)
   Genes: cbac:JI75_02980 or tsm:ASU32_13775